One subsystem of AGORA2 Bacillus cereus BAG1X2 2, a genome-scale metabolic model of Bacillus cereus BAG1X2 2, version 2.01: 11 reactions and 35 genes.

reaction | equation | compartment | EC | gene rule | PMID
3, 4-Dihydroxyphenylethyleneglycol:NAD+ Oxidoreductase | 3,4-Dihydroxymandelaldehyde + proton + Nicotinamide adenine dinucleotide - reduced <=> 3,4-Dihydroxyphenylethyleneglycol + Nicotinamide adenine dinucleotide | cytosol | 1.1.1.1 | WP_016082760.1 or WP_016081417.1 or ICK_RS30165 or ICK_RS05800 or ICK_RS14300 or ICK_RS16335 | -
3-Hydroxyphenylacetate,NADH:oxygen oxidoreductase (3-hydroxylating) | 3-Hydroxyphenylacetate + proton + Nicotinamide adenine dinucleotide - reduced + O2 => (3,4-dihydroxyphenyl)acetate + Water + Nicotinamide adenine dinucleotide | cytosol | 1.14.13.3 | ICK_RS14890 | -
3-Maleylpyruvate cis-trans-isomerase | Maleylpyruvate <=> 3-Fumarylpyruvate | cytosol | - | WP_016083319.1 | -
prephenate dehydrogenase | Nicotinamide adenine dinucleotide + Prephenate => 3-(4-hydroxyphenyl)pyruvate + Carbon dioxide + Nicotinamide adenine dinucleotide - reduced | cytosol | 1.3.1.12 | 1053174.3.2621_15.peg | -
4-Hydroxyphenylpyruvate:Oxygen Oxidoreductase | 3-(4-hydroxyphenyl)pyruvate + O2 => Carbon dioxide + homogentisate | cytosol | 1.13.11.27 | (WP_000810920.1 or ICK_RS26075) or (ICK_RS26075 or WP_000810920.1) | -
Homogentisate:Oxygen 1, 2-Oxidoreductase (Decyclizing) | homogentisate + O2 => 4-maleylacetoacetate + proton | cytosol | 1.13.11.5 | WP_014481934.1 or ICK_RS26065 | -
4-Hydroxyphenylpyruvate:oxygen oxidoreductase (decarboxylating) | 2 3-(4-hydroxyphenyl)pyruvate + O2 => 2 4-hydroxyphenylacetate + 2 Carbon dioxide | cytosol | - | WP_016081699.1 | -
4-hydroxyphenylacetate,nadh[c]:oxygen oxidoreductase (3-hydroxylating) | 4-hydroxyphenylacetate + proton + Nicotinamide adenine dinucleotide - reduced + O2 => (3,4-dihydroxyphenyl)acetate + Water + Nicotinamide adenine dinucleotide | cytosol | 1.14.13.3 | ICK_RS14890 | -
Tyrosine Transaminase | 2-Oxoglutarate + L-tyrosine <=> 3-(4-hydroxyphenyl)pyruvate + L-glutamate | cytosol | 2.6.1.1, 2.6.1.5, 2.6.1.57, 2.6.1.9 | 1053174.3.1813_21.peg or 1053174.3.2523_21.peg or 1053174.3.2620_17_20.peg or 1053174.3.2620_17_20.peg or 1053174.3.2838_21.peg or 1053174.3.2909_21.peg or 1053174.3.3032_21.peg or 1053174.3.3062_21.peg or 1053174.3.3660_21.peg or 1053174.3.4062_16_21.peg or 1053174.3.4062_16_21.peg or 1053174.3.4089_17_20.peg or 1053174.3.4089_17_20.peg or 1053174.3.5268_21.peg or 1053174.3.5489_21.peg or 1053174.3.5827_21.peg or 1053174.3.6628_21.peg | -
PrephenateNADP+ oxidoreductase(decarboxylating) | Nicotinamide adenine dinucleotide phosphate + Prephenate => 3-(4-hydroxyphenyl)pyruvate + Carbon dioxide + Nicotinamide adenine dinucleotide phosphate - reduced | cytosol | 1.3.1.13 | WP_016081177.1 or ICK_RS12830 | -
ATP:[protein]-L-tyrosine O-phosphotransferase (receptor-type) | ATP + proton + Protein tyrosine <=> Protein Tyrosine Phosphate + ADP | cytosol | - | WP_016082108.1 or WP_000817985.1 or WP_000886979.1 or WP_016079923.1 or WP_016083601.1 | -

Genes: WP_016082760.1, WP_016081417.1, ICK_RS30165, ICK_RS05800, ICK_RS14300, ICK_RS16335, WP_000810920.1, ICK_RS26075, WP_016081699.1, ICK_RS14890, WP_014481934.1, ICK_RS26065, WP_016083319.1, 1053174.3.2621_15.peg, WP_016081177.1, ICK_RS12830, WP_016082108.1, WP_000817985.1, WP_000886979.1, WP_016079923.1, WP_016083601.1, 1053174.3.1813_21.peg, 1053174.3.2523_21.peg, 1053174.3.2620_17_20.peg, 1053174.3.2838_21.peg, 1053174.3.2909_21.peg, 1053174.3.3032_21.peg, 1053174.3.3062_21.peg, 1053174.3.3660_21.peg, 1053174.3.4062_16_21.peg, 1053174.3.4089_17_20.peg, 1053174.3.5268_21.peg, 1053174.3.5489_21.peg, 1053174.3.5827_21.peg, 1053174.3.6628_21.peg

Subsystem: Tyrosine metabolism